A KEGG organism pathway
Organism: Tenericutes bacterium MO-XQ (Prokaryotes > Bacteria > Mycoplasmatota > unclassified Tenericutes)
Projected from a reference pathway through KEGG orthologs, so not all of it need apply to this organism.

Reactions
Phosphatidate => CDP-diacylglycerol. CTP + Phosphatidate <=> Diphosphate + CDP-diacylglycerol (R01799, EC 2.7.7.41). Catalysed by phosphatidate cytidylyltransferase: BK010_07840.
1,2-Diacyl-sn-glycerol => Phosphatidate. ATP + 1,2-Diacyl-sn-glycerol <=> ADP + Phosphatidate (R02240, EC 2.7.1.107). Catalysed by diacylglycerol kinase (ATP): BK010_09790, BK010_07960.
sn-Glycero-3-phosphocholine => sn-Glycerol 3-phosphate + Choline. sn-Glycero-3-phosphocholine + H2O <=> Choline + sn-Glycerol 3-phosphate (R01030, EC 3.1.4.46). Catalysed by glycerophosphoryl diester phosphodiesterase: BK010_06490.
sn-Glycerol 3-phosphate <=> Glycerone phosphate. sn-Glycerol 3-phosphate + NAD+ <=> Glycerone phosphate + NADH + H+ (R00842, EC 1.1.1.94). Catalysed by glycerol-3-phosphate dehydrogenase (NAD(P)+): BK010_06555.
1-Acyl-sn-glycerol 3-phosphate => Phosphatidate. Phosphatidate + CoA <=> 1-Acyl-sn-glycerol 3-phosphate + Acyl-CoA (R02241, EC 2.3.1.51). Catalysed by 1-acyl-sn-glycerol-3-phosphate acyltransferase: BK010_06415.
sn-Glycerol 3-phosphate <=> Glycerone phosphate. sn-Glycerol 3-phosphate + NADP+ <=> Glycerone phosphate + NADPH + H+ (R00844, EC 1.1.1.94). Catalysed by glycerol-3-phosphate dehydrogenase (NAD(P)+): BK010_06555.
sn-Glycerol 3-phosphate <=> Glycerone phosphate. sn-Glycerol 3-phosphate + FAD <=> Glycerone phosphate + FADH2 (R00848, EC 1.1.5.3). Catalysed by glycerol-3-phosphate dehydrogenase: BK010_06070.
sn-Glycerol 3-phosphate => 1-Acyl-sn-glycerol 3-phosphate. Acyl phosphate + sn-Glycerol 3-phosphate <=> 1-Acyl-sn-glycerol 3-phosphate + Orthophosphate (R12241, EC 2.3.1.275). Catalysed by acyl phosphate:glycerol-3-phosphate acyltransferase: BK010_05215.
sn-Glycero-3-phosphoethanolamine => Ethanolamine + sn-Glycerol 3-phosphate. sn-Glycero-3-phosphoethanolamine + H2O <=> Ethanolamine + sn-Glycerol 3-phosphate (R01470, EC 3.1.4.46). Catalysed by glycerophosphoryl diester phosphodiesterase: BK010_06490.
CDP-diacylglycerol => Phosphatidylglycerophosphate. CDP-diacylglycerol + sn-Glycerol 3-phosphate <=> CMP + Phosphatidylglycerophosphate (R01801, EC 2.7.8.5). Catalysed by CDP-diacylglycerol---glycerol-3-phosphate 3-phosphatidyltransferase: BK010_02845.
Phosphatidylglycerol => Cardiolipin. 2 Phosphatidylglycerol <=> Cardiolipin + Glycerol (R07390, EC 2.7.8.-). Catalysed by cardiolipin synthase A/B: BK010_04305.

This pathway is Glycerophospholipid metabolism - Tenericutes bacterium MO-XQ.
KEGG pathway tbm00564
Class: Metabolism > Lipid metabolism
